Ribosome biogenesis in eukaryotes - Escherichia coli K-12 C3026
KEGG pathway ecoc03008
Organism: Escherichia coli K-12 C3026 (Prokaryotes > Bacteria > Enterobacteria > Escherichia)
Genes are placed on KEGG's reference pathway by orthology. The organism may not use every step.
Class: Genetic Information Processing > Translation

[Genes]
* rnc (C3026_14220): ribonuclease III [K03685; EC 3.1.26.3]
